Starch and sucrose metabolism - Corynebacterium diphtheriae CDCE 8392
KEGG pathway cdd00500
Organism: Corynebacterium diphtheriae CDCE 8392 (Prokaryotes > Bacteria > Actinomycetota > Corynebacterium)
The steps and any description are KEGG's general ones. This genome's genes are matched to them by orthology.
Class: Metabolism > Carbohydrate metabolism

## Glycogen degradation, glycogen => glucose-6P (module M00855, complete in this genome)
1) Starch => D-Glucose 1-phosphate. Starch + Orthophosphate <=> Amylose + D-Glucose 1-phosphate (R02111, EC 2.4.1.1). Catalysed by glycogen phosphorylase: glgP (CDCE8392_1460); 4-alpha-glucanotransferase: malQ (CDCE8392_1622); pullulanase: CDCE8392_0809.
2) D-Glucose 1-phosphate <=> D-Glucose 6-phosphate (R08639, EC 5.4.2.2). Catalysed by phosphoglucomutase: pgm (CDCE8392_1755).

## Trehalose biosynthesis, D-glucose-1P => trehalose (module M00565, partly present)
1) D-Glucose 1-phosphate => ADP-glucose. ATP + D-Glucose 1-phosphate <=> Diphosphate + ADP-glucose (R00948, EC 2.7.7.27). Catalysed by glucose-1-phosphate adenylyltransferase: glgC (CDCE8392_0897).
2) ADP-glucose => Amylose. Reaction R02421. No gene is listed for this step.
3) Amylose <=> Starch (R02110, EC 2.4.1.18). Catalysed by 1,4-alpha-glucan branching enzyme: glgB (CDCE8392_0970).
4) Starch => Maltodextrin. Starch + n H2O <=> (n+1) Maltodextrin (R11261, EC 3.2.1.68). Catalysed by isoamylase: glgX (CDCE8392_1479).
5) Maltodextrin <=> 1-alpha-D-[(1->4)-alpha-D-Glucosyl](n-1)-alpha-D-glucopyranoside. Reaction R01824. No gene is listed for this step.
6) 1-alpha-D-[(1->4)-alpha-D-Glucosyl](n-1)-alpha-D-glucopyranoside => alpha,alpha-Trehalose. Reaction R11256. No gene is listed for this step.

## Further reactions
- D-Glucose 1-phosphate => UDP-glucose. UTP + D-Glucose 1-phosphate <=> Diphosphate + UDP-glucose (R00289, EC 2.7.7.9). Catalysed by UTP--glucose-1-phosphate uridylyltransferase: galU (CDCE8392_0774).
- D-Glucose => D-Glucose 6-phosphate. ATP + D-Glucose <=> ADP + D-Glucose 6-phosphate (R00299, EC 2.7.1.2). Catalysed by glucokinase: CDCE8392_0465, glk (CDCE8392_1526).
- D-Glucose 6-phosphate <=> D-Fructose 6-phosphate (R00771, EC 5.3.1.9). Catalysed by glucose-6-phosphate isomerase: pgi (CDCE8392_0744).
- UDP-glucose + D-Glucose 6-phosphate => alpha,alpha'-Trehalose 6-phosphate. UDP-glucose + alpha-D-Glucose 6-phosphate <=> UDP + alpha,alpha'-Trehalose 6-phosphate (R02737, EC 2.4.1.15). Catalysed by trehalose 6-phosphate synthase: otsA (CDCE8392_1835).
- alpha,alpha'-Trehalose 6-phosphate => alpha,alpha-Trehalose. alpha,alpha'-Trehalose 6-phosphate + H2O <=> alpha,alpha-Trehalose + Orthophosphate (R02778, EC 3.1.3.12). Catalysed by trehalose 6-phosphate phosphatase: otsB (CDCE8392_1837).
- D-Glucose 1-phosphate + ADP-glucose => alpha-Maltose 1-phosphate. ADP-glucose + D-Glucose 1-phosphate <=> ADP + alpha-Maltose 1-phosphate (R11530, EC 2.4.1.342). Catalysed by alpha-maltose-1-phosphate synthase: glgA (CDCE8392_0896).
- alpha-Maltose 1-phosphate => Amylose. alpha-Maltose 1-phosphate + Amylose(n) <=> Orthophosphate + Amylose(n+2) (R09994, EC 2.4.99.16). Catalysed by starch synthase (maltosyl-transferring): glgE (CDCE8392_0971).
- Maltose => D-Glucose. Maltose + H2O <=> 2 D-Glucose (R00028, EC 3.2.1.20). Catalysed by alpha-glucosidase: CDCE8392_0477.
- Maltose => D-Glucose + Amylose. Amylose + n D-Glucose <=> n Maltose (R05196, EC 2.4.1.25). Catalysed by 4-alpha-glucanotransferase: malQ.
- Sucrose => D-Glucose + D-Fructose. Sucrose + H2O <=> D-Fructose + D-Glucose (R00801, EC 3.2.1.20, 3.2.1.26). Catalysed by alpha-glucosidase: CDCE8392_0477; beta-fructofuranosidase: CDCE8392_0894.
- Sucrose 6-phosphate => D-Fructose + D-Glucose 6-phosphate. Sucrose 6-phosphate + H2O <=> D-Fructose + D-Glucose 6-phosphate (R03921, EC 3.2.1.26). Catalysed by beta-fructofuranosidase: CDCE8392_0894.

## Modules complete in this genome
- Glycogen degradation, glycogen => glucose-6P (M00855)
